SRR9220528.asm1 (Gibbons-Lab/2021_microbiome_course_data): Citric Acid Cycle
Organism: an organism or community that the file does not name
7 reactions and 7 genes.
The model file names no subsystems; reactions are grouped by the subsystem or pathway that their identifiers have in BiGG, VMH, KEGG or MetaCyc, so a group may be only a fragment of its pathway.

1. 2-Oxogluterate dehydrogenase (AKGDH), EC 1.2.1.52, 1.2.4.2, 1.8.1.4, 2.3.1.61
   2-Oxoglutarate + CoA + NAD+ -> CO2 + NADH + Succinyl-CoA  (cytosol)
   Genes: k141_57_49 or k141_57_50 or (k141_43_158 and k141_57_50) or (k141_57_49 and k141_57_50)
   Rhea 27786, 27787; KEGG R08549; MetaNetX MNXR95655

2. FRD, EC 1.3.5.1
   FADH2 + Fumarate -> FAD + Succinate  (cytosol)
   Genes: k141_32_23
   Rhea 30343, 30344; KEGG R00408; MetaNetX MNXR99636

3. Fumarate reductase (FRD2)
   Fumarate + Menaquinol 8 -> Menaquinone 8 + Succinate  (cytosol)
   Genes: k141_32_23
   Rhea 29215, 29216; MetaNetX MNXR99637

4. Fumarate reductase (FRD3), EC 1.3.99.1
   2-Demethylmenaquinol 8 + Fumarate -> 2-Demethylmenaquinone 8 + Succinate  (cytosol)
   Genes: k141_32_23
   MetaNetX MNXR99639

5. Malate dehydrogenase (MDH), EC 1.1.1.299, 1.1.1.37
   L-Malate + NAD+ <-> H+ + NADH + Oxaloacetate  (cytosol)
   Genes: k141_61_54
   Rhea 21432, 21433; KEGG R00342; MetaNetX MNXR101439

6. 2 oxoglutarate decarboxylase (OXGDC), EC 4.1.1.71
   2-Oxoglutarate + H+ -> CO2 + Succinic semialdehyde  (cytosol)
   Genes: k141_14_25 or k141_31_13
   Rhea 10524, 10525; KEGG R00272; MetaNetX MNXR102243

7. Succinate dehydrogenase (SUCD1), EC 1.3.5.1
   FADH2 + Fumarate -> FAD + Succinate  (cytosol)
   Genes: k141_32_23
   Rhea 30343, 30344; KEGG R00408; MetaNetX MNXR99636

Genes: k141_57_49, k141_57_50, k141_43_158, k141_32_23, k141_61_54, k141_14_25, k141_31_13